One subsystem of EMBL GEMs Eubacterium ventriosum ATCC 27560, a genome-scale metabolic model of Eubacterium ventriosum ATCC 27560: 11 reactions and 7 genes.
The model file names no subsystems; reactions are grouped by the subsystem or pathway that their identifiers have in BiGG, VMH, KEGG or MetaCyc, so a group may be only a fragment of its pathway.

reaction | equation | compartment | EC | gene rule | PMID
Alanyl aminopeptidase (cys-gly) | Cys-Gly + H2O → L-Cysteine + Glycine | cytosol | 3.4.13.18 | NQ558_RS05310 or WP_005363645.1 | -
Cysteine synthase  Thiosulfate | O-Acetyl-L-serine + Reduced thioredoxin + Thiosulfate ⇌ Acetate + L-Cysteine + H+ + Sulfite + Oxidized thioredoxin | cytosol | 2.5.1.47, 2.5.1.49, 4.2.99.8 | cysK | -
Cysteine desulfurase | L-Cysteine → L-Alanine + Sulfur | cytosol | - | WP_005363645.1 | -
Sulfate adenyltransferase | ATP + GTP + H2O + Sulfate → Adenosine 5'-phosphosulfate + GDP + Phosphate + Diphosphate | cytosol | 2.7.7.4 | tuf | -
Adenylyl-sulfate kinase | Adenosine 5'-phosphosulfate + ATP → ADP + H+ + 3'-Phosphoadenylyl sulfate | cytosol | 2.7.1.25 | NQ558_RS01145 | -
Phosphoadenylyl-sulfate reductase (thioredoxin) | 3'-Phosphoadenylyl sulfate + Reduced thioredoxin → 2 H+ + Adenosine 3',5'-bisphosphate + Sulfite + Oxidized thioredoxin | cytosol | 1.8.4.8 | WP_005360013.1 | -
3',5'-bisphosphate nucleotidase | H2O + Adenosine 3',5'-bisphosphate → AMP + Phosphate | cytosol | 3.1.3.7 | - | -
Serine O-acetyltransferase | Acetyl-CoA + L-Serine ⇌ O-Acetyl-L-serine + Coenzyme A | cytosol | 2.3.1.30 | WP_040446496.1 | -
Cysteine synthase | O-Acetyl-L-serine + Hydrogen sulfide → Acetate + L-Cysteine + H+ | cytosol | 2.5.1.65 | cysK | -
Cysteine synthase | O-Acetyl-L-serine + Hydrogen sulfide → Acetate + L-Cysteine | cytosol | 2.5.1.47, 2.5.1.65 | cysK | -
O-acetyl-L-serine sulfhydrylase | O-Acetyl-L-serine + Thiosulfate → Acetate + S-Sulfo-L-cysteine | cytosol | 2.5.1.47 | cysK | -

Subsystem: Cysteine Metabolism